RU47_model (JuanJ092/RU47-modelos): Reactions with no subsystem (part 2 of 2)
Organism: an organism or community that the file does not name
401 reactions and 25 genes.

reaction | equation | compartment | EC | gene rule | PMID
EX_fe3dhbzs3_e: 2-3-dihydroxybenzoylserine trimer-Fe-III Exchange | 2-3-dihydroxybenzoylserine trimer-Fe-III <=> | extracellular space | - | - | -
EX_fe3pyovd_kt_e: Ferrypyoverdine  P putida KT2440 specific  exchange | Ferrypyoverdine P putida KT2440 specific <=> | extracellular space | - | - | -
EX_feenter_e: Fe-enterobactin exchange | Fe-enterobactin <=> | extracellular space | - | - | -
EX_feoxam_e: Ferroxamine exchange | Generic ferrioxamine-Fe-III <=> | extracellular space | - | - | -
EX_feoxam_un_e: Ferroxamine minus Fe(3) exchange | Ferroxamine minus Fe(3) <=> | extracellular space | - | - | -
EX_fer_e: EX fer LPAREN e RPAREN | Ferulate <=> | extracellular space | - | - | -
EX_fmn_e: FMN exchange | FMN C17H19N4O9P <=> | extracellular space | - | - | -
EX_fol_e: EX fol LPAREN e RPAREN | Folate <=> | extracellular space | - | - | -
EX_for_e: Formate exchange | Formate <=> | extracellular space | - | - | -
EX_fru_e: D-Fructose exchange | D-Fructose <=> | extracellular space | - | - | -
EX_fuc__L_e: L-Fucose exchange | L-Fucose <=> | extracellular space | - | - | -
EX_g3pc_e: Sn-Glycero-3-phosphocholine exchange | Sn-Glycero-3-phosphocholine <=> | extracellular space | - | - | -
EX_g3pg_e: Glycerophosphoglycerol exchange | Glycerophosphoglycerol <=> | extracellular space | - | - | -
EX_g3pi_e: Sn-Glycero-3-phospho-1-inositol exchange | Sn-Glycero-3-phospho-1-inositol <=> | extracellular space | - | - | -
EX_g3ps_e: Glycerophosphoserine exchange | Glycerophosphoserine <=> | extracellular space | - | - | -
EX_gal_e: D-Galactose exchange | D-Galactose <=> | extracellular space | - | - | -
EX_galct__D_e: D-Galactarate exchange | D-Galactarate <=> | extracellular space | - | - | -
EX_galctn__D_e: D-Galactonate exchange | D-Galactonate <=> | extracellular space | - | - | -
EX_galt_e: Galactitol exchange | Galactitol <=> | extracellular space | - | - | -
EX_galur_e: D-Galacturonate exchange | D-Galacturonate <=> | extracellular space | - | - | -
EX_gam_e: D-Glucosamine exchange | D-Glucosamine <=> | extracellular space | - | - | -
EX_glc__D_e: D-Glucose exchange | D-Glucose <=> | extracellular space | - | - | -
EX_glcn_e: D-Gluconate exchange | D-Gluconate <=> | extracellular space | - | - | -
EX_glcr_e: D-Glucarate exchange | D-Glucarate <=> | extracellular space | - | - | -
EX_glcur_e: D-Glucuronate exchange | D-Glucuronate <=> | extracellular space | - | - | -
EX_gln__L_e: L-Glutamine exchange | L-Glutamine <=> | extracellular space | - | - | -
EX_glu__L_e: L-Glutamate exchange | L-Glutamate <=> | extracellular space | - | - | -
EX_glutar_e: Glutarate exchange | Glutarate <=> | extracellular space | - | - | -
EX_gly_asn__L_e: Gly asn L exchange | Gly asn L <=> | extracellular space | - | - | -
EX_gly_asp__L_e: Gly asp L exchange | Gly asp L <=> | extracellular space | - | - | -
EX_gly_cys_e: Gly-cys exchange | Gly-Cys <=> | extracellular space | - | - | -
EX_gly_e: Glycine exchange | Glycine <=> | extracellular space | - | - | -
EX_gly_gln_e | Gly-Gln <=> | extracellular space | - | - | -
EX_gly_glu__L_e: Gly glu L exchange | Gly glu L <=> | extracellular space | - | - | -
EX_gly_leu_e | Gly-Leu <=> | extracellular space | - | - | -
EX_gly_met_e: Gly-met exchange | Gly-Met <=> | extracellular space | - | - | -
EX_gly_phe_e: Gly-Phe exchange | Gly-Phe <=> | extracellular space | - | - | -
EX_gly_pro__L_e: Gly pro L exchange | Gly pro L C7H12N2O3 <=> | extracellular space | - | - | -
EX_gly_tyr_e: Gly-tyr exchange | Gly-Tyr <=> | extracellular space | - | - | -
EX_glyald_e: D-Glyceraldehyde exchange | D-Glyceraldehyde <=> | extracellular space | - | - | -
EX_glyb_e: Glycine betaine exchange | Glycine betaine <=> | extracellular space | - | - | -
EX_glyc2p_e: Glycerol 2-phosphate exchange | Glycerol 2-phosphate <=> | extracellular space | - | - | -
EX_glyc3p_e: Glycerol 3-phosphate exchange | Glycerol 3-phosphate <=> | extracellular space | - | - | -
EX_glyc__R_e: (R)-Glycerate exchange | (R)-Glycerate <=> | extracellular space | - | - | -
EX_glyc_e: Glycerol exchange | Glycerol <=> | extracellular space | - | - | -
EX_glyclt_e: Glycolate exchange | Glycolate <=> | extracellular space | - | - | -
EX_glycol_e: Glycol exchange | Glycol <=> | extracellular space | - | - | -
EX_glygln_e: L glycinylglutamine exchange | L glycinylglutamine <=> | extracellular space | - | - | -
EX_glyglu_e: L glycinylglutamate exchange | L glycinylglutamate <=> | extracellular space | - | - | -
EX_glygly_e: Exchange reaction for glycylglycine | Glycylglycine <=> | extracellular space | - | - | -
EX_glymet_e: L Glycinylmethionine exchange | L Glycinylmethionine <=> | extracellular space | - | - | -
EX_glyphe_e: Exchange reaction for glycylphenylalaine | Glycylphenylalanine <=> | extracellular space | - | - | -
EX_glyser_e: L glycinylserine exchange | L glycinylserine <=> | extracellular space | - | - | -
EX_gsn_e: Guanosine exchange | Guanosine <=> | extracellular space | - | - | -
EX_gthrd_e: Reduced glutathione exchange | Reduced glutathione <=> | extracellular space | - | - | -
EX_gua_e: Guanine exchange | Guanine <=> | extracellular space | - | - | -
EX_h2_e: H2 exchange | Hydrogen <=> | extracellular space | - | - | -
EX_h2o2_e: Hydrogen peroxide exchange | Hydrogen peroxide <=> | extracellular space | - | - | -
EX_h2o_e: H2O exchange | H2O <=> | extracellular space | - | - | -
EX_h2s_e: Hydrogen sulfide exchange | Hydrogen sulfide <=> | extracellular space | - | - | -
EX_h_e: H+ exchange | H+ <=> | extracellular space | - | - | -
EX_hco3_e: EX hco3 LPAREN e RPAREN | Bicarbonate <=> | extracellular space | - | - | -
EX_hdca_e: Hexadecanoate (n-C16:0) exchange | Hexadecanoate (n-C16:0) <=> | extracellular space | - | - | -
EX_hdcea_e: Hexadecenoate (n-C16:1) exchange | Hexadecenoate (n-C16:1) <=> | extracellular space | - | - | -
EX_hexs_e: Hexanesulfonate exchange | Hexanesulfonate <=> | extracellular space | - | - | -
EX_hia_e | 3-[(3aS,4S,5R,7aS)-5-hydroxy-7a-methyl-1-oxo-octahydro-1H-indene-4-carboxylate <=> | extracellular space | - | - | -
EX_his__L_e: L-Histidine exchange | L-Histidine <=> | extracellular space | - | - | -
EX_hisgly_e: L histidinylglycine exchange | L histidinylglycine <=> | extracellular space | - | - | -
EX_hishis_e: L histidinylhistidine exchange | L histidinylhistidine <=> | extracellular space | - | - | -
EX_hpta_e: Heptanoate exchange | Heptanoate <=> | extracellular space | - | - | -
EX_hqn_e: Hydroquinone exchange | Hydroquinone <=> | extracellular space | - | - | -
EX_hxa_e: Hexanoate (n-C6:0) exchange | Hexanoate (n-C6:0) <=> | extracellular space | - | - | -
EX_hxan_e: Hypoxanthine exchange | Hypoxanthine <=> | extracellular space | - | - | -
EX_ibt_e: Isobutyrate exchange | Isobutyrate <=> | extracellular space | - | - | -
EX_icit_e: Isocitrate exchange | Isocitrate <=> | extracellular space | - | - | -
EX_ile__L_e: L-Isoleucine exchange | L-Isoleucine <=> | extracellular space | - | - | -
EX_ind3ac_e: EX ind3ac LPAREN e RPAREN | Indole 3 acetate <=> | extracellular space | - | - | -
EX_indole_e: Indole exchange | Indole <=> | extracellular space | - | - | -
EX_inost_e: Myo-Inositol exchange | Myo-Inositol <=> | extracellular space | - | - | -
EX_ins_e: Inosine exchange | Inosine <=> | extracellular space | - | - | -
EX_isetac_e: Isethionic acid exchange | Isethionic acid <=> | extracellular space | - | - | -
EX_istnt_e: Isethionate exchange | Isethionate <=> | extracellular space | - | - | -
EX_k_e: K+ exchange | Potassium <=> | extracellular space | - | - | -
EX_lac__D_e: D-lactate exchange | D-Lactate <=> | extracellular space | - | - | -
EX_lac__L_e: L-Lactate exchange | L-Lactate <=> | extracellular space | - | - | -
EX_lcts_e: Lactose exchange | Lactose <=> | extracellular space | - | - | -
EX_leu__D_e: D Leucine exchange | D Leucine <=> | extracellular space | - | - | -
EX_leu__L_e: L-Leucine exchange | L-Leucine <=> | extracellular space | - | - | -
EX_leuleu_e: Exchange reaction for leucylleucine | Leucylleucine <=> | extracellular space | - | - | -
EX_lnlc_e: Linoleic acid (all cis C18:2) exchange | Linoleic acid (all cis C18:2) n-6 <=> | extracellular space | - | - | -
EX_lys__D_e: D Lysine exchange | D-Lysine <=> | extracellular space | - | - | -
EX_lys__L_e: L-Lysine exchange | L-Lysine <=> | extracellular space | - | - | -
EX_m_xyl_e: EX m xyl LPAREN e RPAREN | M-Xylene <=> | extracellular space | - | - | -
EX_mal__L_e: L-Malate exchange | L-Malate <=> | extracellular space | - | - | -
EX_malt_e: Maltose exchange | Maltose <=> | extracellular space | - | - | -
EX_malthp_e: EX malthp LPAREN e RPAREN | Maltoheptaose <=> | extracellular space | - | - | -
EX_malthx_e: Maltohexaose exchange | Maltohexaose <=> | extracellular space | - | - | -
EX_maltpt_e: Maltopentaose exchange | Maltopentaose <=> | extracellular space | - | - | -
EX_malttr_e: Maltotriose exchange | Maltotriose <=> | extracellular space | - | - | -
EX_maltttr_e: Maltotetraose exchange | Maltotetraose <=> | extracellular space | - | - | -
EX_man_e: D-Mannose exchange | D-Mannose <=> | extracellular space | - | - | -
EX_manglyc_e: 2(alpha-D-Mannosyl)-D-glycerate exchange | 2(alpha-D-Mannosyl)-D-glycerate <=> | extracellular space | - | - | -
EX_manur_e: D Mannuronate exchange | D Mannuronate <=> | extracellular space | - | - | -
EX_meoh_e: Methanol exchange | Methanol <=> | extracellular space | - | - | -
EX_met_L_ala__L_e: Met L ala L exchange | Met L ala L C8H16N2O3S <=> | extracellular space | - | - | -
EX_met__D_e: D-Methionine exchange | D-Methionine <=> | extracellular space | - | - | -
EX_met__L_e: L-Methionine exchange | L-Methionine <=> | extracellular space | - | - | -
EX_metox__R_e: L methionine R oxide exchange | L methionine R oxide <=> | extracellular space | - | - | -
EX_metox_e: L Methionine S oxide exchange | L Methionine S oxide <=> | extracellular space | - | - | -
EX_mg2_e: Mg exchange | Magnesium <=> | extracellular space | - | - | -
EX_mn2_e: Mn2+ exchange | Manganese <=> | extracellular space | - | - | -
EX_mnl1p_e: D-Mannitol 1-phosphate exchange | D-Mannitol 1-phosphate <=> | extracellular space | - | - | -
EX_mnl_e: D-Mannitol exchange | D-Mannitol <=> | extracellular space | - | - | -
EX_mobd_e: Molybdate exchange | Molybdate <=> | extracellular space | - | - | -
EX_mso3_e: Methanesulfonate exchange | Methanesulfonate <=> | extracellular space | - | - | -
EX_nac_e: Nicotinate exchange | Nicotinate <=> | extracellular space | - | - | -
EX_nh4_e: Ammonia exchange | Ammonium <=> | extracellular space | - | - | -
EX_nmn_e: NMN exchange | NMN <=> | extracellular space | - | - | -
EX_no2_e: Nitrite exchange | Nitrite <=> | extracellular space | - | - | -
EX_no3_e: Nitrate exchange | Nitrate <=> | extracellular space | - | - | -
EX_no_e: Nitric oxide exchange | Nitric oxide <=> | extracellular space | - | - | -
EX_nona_e: Nonanoate exchange | Nonanoate <=> | extracellular space | - | - | -
EX_o2_e: O2 exchange | O2 <=> | extracellular space | - | - | -
EX_oaa_e: Oxaloacetate exchange | Oxaloacetate <=> | extracellular space | 5.3.2.2 | - | -
EX_ocdca_e: Octadecanoate (n-C18:0) exchange | Octadecanoate (n-C18:0) <=> | extracellular space | - | - | -
EX_ocdcea_e: Octadecenoate (n-C18:1) exchange | Octadecenoate (n-C18:1) <=> | extracellular space | - | - | -
EX_octa_e: Octanoate (n-C8:0) exchange | Octanoate (n-C8:0) <=> | extracellular space | - | - | -
EX_orn__D_e: Exchange of Ornithine | D-Ornithine <=> | extracellular space | - | - | -
EX_orn_e: Ornithine exchange | Ornithine <=> | extracellular space | - | - | -
EX_orot_e: Orotate exchange | Orotate <=> | extracellular space | - | - | -
EX_oxa_e: Oxalate exchange | Oxalate <=> | extracellular space | - | - | -
EX_p_xyl_e: EX p xyl LPAREN e RPAREN | P-methyltoluene <=> | extracellular space | - | - | -
EX_pac_e: Phenylacetic acid exchange | Phenylacetic acid <=> | extracellular space | - | - | -
EX_pea_e: Phenylethyl alcohol exchange | Phenylethyl alcohol <=> | extracellular space | - | - | -
EX_peamn_e: Phenethylamine exchange | Phenethylamine <=> | extracellular space | - | - | -
EX_pentso3_e: EX pentso3 LPAREN e RPAREN | Pentanesulfonate <=> | extracellular space | - | - | -
EX_pep_e: Phosphoenolpyruvate exchange | Phosphoenolpyruvate <=> | extracellular space | - | - | -
EX_phe__L_e: L-Phenylalanine exchange | L-Phenylalanine <=> | extracellular space | - | - | -
EX_phedca_e: 10 Phenyldecanoic acid exchange | 10 Phenyldecanoic acid <=> | extracellular space | - | - | -
EX_phehpa_e: 7 Phenylheptanoic acid exchange | 7 Phenylheptanoic acid <=> | extracellular space | - | - | -
EX_phehxa_e: 6 Phenylhexanoic acid exchange | 6 Phenylhexanoic acid <=> | extracellular space | - | - | -
EX_pheme_e: Protoheme exchange | Protoheme <=> | extracellular space | - | - | -
EX_phenona_e: 9 Phenylnonanoic acid exchange | 9 Phenylnonanoic acid <=> | extracellular space | - | - | -
EX_pheocta_e: 8 Phenyloctanoic acid exchange | 8 Phenyloctanoic acid <=> | extracellular space | - | - | -
EX_phept_e: 5 phenylvaleric acid exchange | 5 phenylvaleric acid <=> | extracellular space | - | - | -
EX_pi_e: Phosphate exchange | Phosphate <=> | extracellular space | - | - | -
EX_pime_e: EX pime LPAREN e RPAREN | Pimelate <=> | extracellular space | - | - | -
EX_pnto__R_e: (R)-Pantothenate exchange | (R)-Pantothenate <=> | extracellular space | - | - | -
EX_ppa_e: Propionate exchange | Propionate (n-C3:0) <=> | extracellular space | - | - | -
EX_ppap_e: Propanoyl phosphate exchange | Propanoyl phosphate <=> | extracellular space | - | - | -
EX_ppi_e: Diphosphate exchange | Diphosphate <=> | extracellular space | - | - | -
EX_ppoh_e: Propanol exchange | 1-Propanol <=> | extracellular space | - | - | -
EX_prealg_MG_14_e: Beta 1 4 glycosidic  1  beta D mannuronic  4  L guluronic acid exchange | Beta 1 4 glycosidic 1 beta D mannuronic 4L guluronic acid <=> | extracellular space | - | - | -
EX_prealg_MG_23_e: Beta 1 4 glycosidic  2  beta D mannuronic  3  L guluronic acid exchange | Beta 1 4 glycosidic 2 beta D mannuronic 3L guluronic acid <=> | extracellular space | - | - | -
EX_prealg_MG_32_e: Beta 1 4 glycosidic  3  beta D mannuronic  2  L guluronic acid exchange | Beta 1 4 glycosidic 3 beta D mannuronic 2L guluronic acid <=> | extracellular space | - | - | -
EX_prealg_MG_41_e: Beta 1 4 glycosidic  4  beta D mannuronic  1  L guluronic acid exchange | Beta 1 4 glycosidic 4 beta D mannuronic 1L guluronic acid <=> | extracellular space | - | - | -
EX_prealginate_G_e: Prealginate KT2440   beta 1 4  linked copolymers of  b L guluronic acid 5 units  exchange | Prealginate KT2440 beta 1 4 linked copolymers of bL guluronic acid 5 units <=> | extracellular space | - | - | -
EX_pro__L_e: L-Proline exchange | L-Proline <=> | extracellular space | - | - | -
EX_progly_e: L-Prolinylglycine exchange | L-Prolinylglycine <=> | extracellular space | - | - | -
EX_pta_e: Pentanoate exchange | Pentanoate <=> | extracellular space | - | - | -
EX_ptrc_e: Putrescine exchange | Putrescine <=> | extracellular space | - | - | -
EX_ptsla_e: Petroselaidic acid exchange | Petroselaidic acid <=> | extracellular space | - | - | -
EX_pydxn_e: Pyridoxine exchange | Pyridoxine <=> | extracellular space | - | - | -
EX_pyovd_kt_e: Pyoverdine  P putida specific  exchange | Pyoverdine P putida specific <=> | extracellular space | - | - | -
EX_pyr_e: Pyruvate exchange | Pyruvate <=> | extracellular space | - | - | -
EX_rib__D_e: D-Ribose exchange | D-Ribose <=> | extracellular space | - | - | -
EX_rmn_e: L-Rhamnose exchange | L-Rhamnose <=> | extracellular space | - | - | -
EX_rnam_e: N-Ribosylnicotinamide Exchange | N Ribosylnicotinamide <=> | extracellular space | - | - | -
EX_salc_e: 4-Hydroxy-benzyl alcohol exchange | Salicylate <=> | extracellular space | - | - | -
EX_salchs4_e: Salmochelin S4 exchange | Salmochelin-S4 <=> | extracellular space | - | - | -
EX_salchs4fe_e: Salmochelin S4 Fe III exchange | Salmochelin-S4-Fe-III <=> | extracellular space | - | - | -
EX_sbt__D_e: D-Sorbitol exchange | D-Sorbitol <=> | extracellular space | - | - | -
EX_sel_e: Selenate exchange | Selenate <=> | extracellular space | - | - | -
EX_ser__L_e: L-Serine exchange | L-Serine <=> | extracellular space | - | - | -
EX_sheme_e: Siroheme exchange | Siroheme <=> | extracellular space | - | - | -
EX_skm_e: Shikimate exchange | Shikimate <=> | extracellular space | - | - | -
EX_slnt_e: Selenite exchange | Selenite <=> | extracellular space | - | - | -
EX_so3_e: Sulfite exchange | Sulfite <=> | extracellular space | - | - | -
EX_so4_e: Sulfate exchange | Sulfate <=> | extracellular space | - | - | -
EX_spmd_e: Spermidine exchange | Spermidine <=> | extracellular space | - | - | -
EX_succ_e: Succinate exchange | Succinate <=> | extracellular space | - | - | -
EX_sucr_e: Sucrose exchange | Sucrose <=> | extracellular space | - | - | -
EX_sula_e: Sulfoacetate exchange | Sulfoacetate <=> | extracellular space | - | - | -
EX_sulfac_e: Sulfoacetate exchange | Sulfoacetate <=> | extracellular space | - | - | -
EX_tag160_e: Triacylglycerol  hexadecanoate  exchange | Triacylglycerol hexadecanoate <=> | extracellular space | - | - | -
EX_tag180_e: Triacylglycerol  octadecanoate  exchange | Triacylglycerol octadecanoate <=> | extracellular space | - | - | -
EX_tag181d9_e: Triacylglycerol  nC181d9  exchange | Triacylglycerol nC181d9 <=> | extracellular space | - | - | -
EX_tag182d9d12_e: Triacylglycerol  nC182d9d12  exchange | Triacylglycerol nC182d9d12 <=> | extracellular space | - | - | -
EX_taur_e: Taurine exchange | Taurine <=> | extracellular space | - | - | -
EX_tcb_e: Tricarballylate Exchange | Tricarballylate <=> | extracellular space | - | - | -
EX_tcynt_e: Thiocyanate exchange | Thiocyanate <=> | extracellular space | - | - | -
EX_tet_e: Tetrathionate exchange | Tetrathionate <=> | extracellular space | - | - | -
EX_thm_e: Thiamin exchange | Thiamin <=> | extracellular space | - | - | -
EX_thr__L_e: L-Threonine exchange | L-Threonine <=> | extracellular space | - | - | -
EX_thym_e: Thymine exchange | Thymine <=> | extracellular space | - | - | -
EX_tmanur_e: Trimmer of D mannuronate exchange | Trimmer of D mannuronate <=> | extracellular space | - | - | -
EX_tnt_e: 2 4 6 Trinitrotoluene exchange | 2 4 6 Trinitrotoluene <=> | extracellular space | - | - | -
EX_tol_e: EX tol LPAREN e RPAREN | Toluene <=> | extracellular space | - | - | -
EX_tre_e: Trehalose exchange | Trehalose <=> | extracellular space | - | - | -
EX_trp__L_e: L-Tryptophan exchange | L-Tryptophan <=> | extracellular space | - | - | -
EX_tsul_e: Thiosulfate exchange | Thiosulfate <=> | extracellular space | - | - | -
EX_ttdca_e: Tetradecanoate (n-C14:0) exchange | Tetradecanoate (n-C14:0) <=> | extracellular space | - | - | -
EX_ttdcea_e: Tetradecenoate (n-C14:1) exchange | Tetradecenoate (n-C14:1) <=> | extracellular space | - | - | -
EX_tym_e: Tyramine exchange | Tyramine <=> | extracellular space | - | - | -
EX_tyr__D_e: D Tyrosine exchange | D Tyrosine <=> | extracellular space | - | - | -
EX_tyr__L_e: L-Tyrosine exchange | L-Tyrosine <=> | extracellular space | - | - | -
EX_uaccg_e | UDP-N-acetyl-3-O-(1-carboxyvinyl)-D-glucosamine <=> | extracellular space | - | - | -
EX_udcpp_e: Undecaprenyl phosphate exchange | Undecaprenyl phosphate <=> | extracellular space | - | - | -
EX_ump_e: UMP exchange | UMP <=> | extracellular space | - | - | -
EX_ura_e: Uracil exchange | Uracil <=> | extracellular space | - | - | -
EX_uri_e: Uridine exchange | Uridine <=> | extracellular space | - | - | -
EX_vacc_e: Vaccenic acid exchange | Vaccenic acid <=> | extracellular space | - | - | -
EX_val__D_e: D Valine exchange | D Valine <=> | extracellular space | - | - | -
EX_val__L_e: L-Valine exchange | L-Valine <=> | extracellular space | - | - | -
EX_vanln_e: EX vanln LPAREN e RPAREN | Vanillin <=> | extracellular space | - | - | -
EX_vanlt_e: EX vanlt LPAREN e RPAREN | Vanillate <=> | extracellular space | - | - | -
EX_xan_e: Xanthine exchange | Xanthine <=> | extracellular space | - | - | -
EX_xtsn_e: Xanthosine exchange | Xanthosine <=> | extracellular space | - | - | -
EX_xyl__D_e: D-Xylose exchange | D-Xylose <=> | extracellular space | - | - | -
EX_zn2_e: Zinc exchange | Zinc <=> | extracellular space | - | - | -
ADSELR2: Phosphoadenylyl selenate reductase  glutaredoxin | 3'-Phosphoadenylylselenate + Glutaredoxin (reduced) => Glutaredoxin (oxidized) + 2 H+ + Adenosine 3',5'-bisphosphate + Selenite | cytosol | - | WP_057715715.1 or (WP_008047737.1 and WP_057715715.1) | -
GRXR: Glutaredoxin reductase | Glutaredoxin (oxidized) + 2 Reduced glutathione => Glutaredoxin (reduced) + Oxidized glutathione | cytosol | 1.8.4.2 | WP_007971318.1 or WP_008047737.1 or WP_057713407.1 | -